One subsystem of iML1515_TRBA (SchubertP/DeleteriousGenes), a genome-scale metabolic model of Escherichia coli str. K-12 substr. MG1655: 281 reactions and 23 genes (part 2 of 3).
The model file names no subsystems; reactions are grouped by the subsystem or pathway that their identifiers have in BiGG, VMH, KEGG or MetaCyc, so a group may be only a fragment of its pathway.

reaction | equation | compartment | EC | gene rule | PMID
Glycerophosphodiester phosphodiesterase (Glycerophosphoinositol) | Sn-Glycero-3-phospho-1-inositol + H2O -> Glycerol 3-phosphate + H+ + Myo-Inositol + flux forward coupling for R_GPDDA5 + fwd efficiency GPDDA5_enzyme | cytosol | 3.1.4.44 | ugpQ [b3449] | -
Glycerophosphodiester phosphodiesterase (Glycerophosphocholine) | Sn-Glycero-3-phosphocholine [periplasm] + H2O [periplasm] -> Choline [periplasm] + Glycerol 3-phosphate [periplasm] + H+ [periplasm] + flux forward coupling for R_GPDDA1pp [cytosol] + fwd efficiency GPDDA1pp_enzyme [cytosol] | several | 3.1.4.2, 3.1.4.46 | glpQ [b2239] | -
Glycerophosphodiester phosphodiesterase (Glycerophosphoinositol) | Sn-Glycero-3-phospho-1-inositol [periplasm] + H2O [periplasm] -> Glycerol 3-phosphate [periplasm] + H+ [periplasm] + Myo-Inositol [periplasm] + flux forward coupling for R_GPDDA5pp [cytosol] + fwd efficiency GPDDA5pp_enzyme [cytosol] | several | 3.1.4.44 | glpQ [b2239] | -
Glycerophosphodiester phosphodiesterase (Glycerophosphoserine) | Glycerophosphoserine [periplasm] + H2O [periplasm] -> Glycerol 3-phosphate [periplasm] + H+ [periplasm] + L-Serine [periplasm] + flux forward coupling for R_GPDDA3pp [cytosol] + fwd efficiency GPDDA3pp_enzyme [cytosol] | several | 3.1.4.46 | glpQ [b2239] | -
Phospholipase A1 (phosphatidylethanolamine, n-C14:0) (periplasm) | H2O [periplasm] + Phosphatidylethanolamine (ditetradecanoyl, n-C14:0) [periplasm] -> 2-Acyl-sn-glycero-3-phosphoethanolamine (n-C14:0) [periplasm] + H+ [periplasm] + Tetradecanoate (n-C14:0) [periplasm] + flux forward coupling for R_PLIPA1E140pp [cytosol] + fwd efficiency PLIPA1E140pp_enzyme [cytosol] | several | - | pldA [b3821] | -
Lysophospholipase L2 (2-acylglycerophosphoethanolamine, n-C14:0) | 2-Acyl-sn-glycero-3-phosphoethanolamine (n-C14:0) + H2O -> Sn-Glycero-3-phosphoethanolamine + H+ + Tetradecanoate (n-C14:0) + flux forward coupling for R_LPLIPAL2E140 + fwd efficiency LPLIPAL2E140_enzyme | cytosol | - | pldB [b3825] | -
2-acyl-glycerophospho-ethanolamine acyltransferase (n-C14:0) | 2-Acyl-sn-glycero-3-phosphoethanolamine (n-C14:0) + ATP + Tetradecanoate (n-C14:0) -> AMP + Phosphatidylethanolamine (ditetradecanoyl, n-C14:0) + Diphosphate + flux forward coupling for R_2AGPEAT140 + fwd efficiency 2AGPEAT140_enzyme | cytosol | - | aas [b2836] | -
2-acyl-glycerophospho-glycerol acyltransferase (n-C14:0) | 2-Acyl-sn-glycero-3-phosphoglycerol (n-C14:0) + ATP + Tetradecanoate (n-C14:0) -> AMP + Phosphatidylglycerol (ditetradecanoyl, n-C14:0) + Diphosphate + flux forward coupling for R_2AGPGAT140 + fwd efficiency 2AGPGAT140_enzyme | cytosol | - | aas [b2836] | -
Phospholipase A1 (phosphatidylethanolamine, n-C16:0) (periplasm) | H2O [periplasm] + Phosphatidylethanolamine (dihexadecanoyl, n-C16:0) [periplasm] -> 2-Acyl-sn-glycero-3-phosphoethanolamine (n-C16:0) [periplasm] + H+ [periplasm] + Hexadecanoate (n-C16:0) [periplasm] + flux forward coupling for R_PLIPA1E160pp [cytosol] + fwd efficiency PLIPA1E160pp_enzyme [cytosol] | several | 3.1.1.32 | pldA [b3821] | -
Phospholipase A1 (phosphatidylethanolamine, n-C16:1) (periplasm) | H2O [periplasm] + Phosphatidylethanolamine (dihexadec-9enoyl, n-C16:1) [periplasm] -> 2-Acyl-sn-glycero-3-phosphoethanolamine (n-C16:1) [periplasm] + H+ [periplasm] + Hexadecenoate (n-C16:1) [periplasm] + flux forward coupling for R_PLIPA1E161pp [cytosol] + fwd efficiency PLIPA1E161pp_enzyme [cytosol] | several | - | pldA [b3821] | -
Lysophospholipase L2 (2-acylglycerophosphoethanolamine, n-C18:0) | 2-Acyl-sn-glycero-3-phosphoethanolamine (n-C18:0) + H2O -> Sn-Glycero-3-phosphoethanolamine + H+ + Octadecanoate (n-C18:0) + flux forward coupling for R_LPLIPAL2E180 + fwd efficiency LPLIPAL2E180_enzyme | cytosol | 3.1.1.5 | pldB [b3825] | -
2-acyl-glycerophospho-glycerol acyltransferase (n-C18:0) | 2-Acyl-sn-glycero-3-phosphoglycerol (n-C18:0) + ATP + Octadecanoate (n-C18:0) -> AMP + Phosphatidylglycerol (dioctadecanoyl, n-C18:0) + Diphosphate + flux forward coupling for R_2AGPGAT180 + fwd efficiency 2AGPGAT180_enzyme | cytosol | - | aas [b2836] | -
2-acyl-glycerophospho-ethanolamine acyltransferase (n-C18:0) | 2-Acyl-sn-glycero-3-phosphoethanolamine (n-C18:0) + ATP + Octadecanoate (n-C18:0) -> AMP + Phosphatidylethanolamine (dioctadecanoyl, n-C18:0) + Diphosphate + flux forward coupling for R_2AGPEAT180 + fwd efficiency 2AGPEAT180_enzyme | cytosol | 2.3.1.40 | aas [b2836] | -
Lysophospholipase L2 (2-acylglycerophosphoglycerol, n-C16:1) | 2-Acyl-sn-glycero-3-phosphoglycerol (n-C16:1) + H2O -> Glycerophosphoglycerol + H+ + Hexadecenoate (n-C16:1) + flux forward coupling for R_LPLIPAL2G161 + fwd efficiency LPLIPAL2G161_enzyme | cytosol | - | pldB [b3825] | -
2-acyl-glycerophospho-ethanolamine acyltransferase (n-C16:1) | 2-Acyl-sn-glycero-3-phosphoethanolamine (n-C16:1) + ATP + Hexadecenoate (n-C16:1) -> AMP + Phosphatidylethanolamine (dihexadec-9enoyl, n-C16:1) + Diphosphate + flux forward coupling for R_2AGPEAT161 + fwd efficiency 2AGPEAT161_enzyme | cytosol | - | aas [b2836] | -
2-acyl-glycerophospho-glycerol acyltransferase (n-C16:1) | 2-Acyl-sn-glycero-3-phosphoglycerol (n-C16:1) + ATP + Hexadecenoate (n-C16:1) -> AMP + Phosphatidylglycerol (dihexadec-9-enoyl, n-C16:1) + Diphosphate + flux forward coupling for R_2AGPGAT161 + fwd efficiency 2AGPGAT161_enzyme | cytosol | - | aas [b2836] | -
Lysophospholipase L2 (2-acylglycerophosphoglycerol, n-C18:1) | 2-Acyl-sn-glycero-3-phosphoglycerol (n-C18:1) + H2O -> Glycerophosphoglycerol + H+ + Octadecenoate (n-C18:1) + flux forward coupling for R_LPLIPAL2G181 + fwd efficiency LPLIPAL2G181_enzyme | cytosol | - | pldB [b3825] | -
2-acyl-glycerophospho-glycerol acyltransferase (n-C18:1) | 2-Acyl-sn-glycero-3-phosphoglycerol (n-C18:1) + ATP + Octadecenoate (n-C18:1) -> AMP + Phosphatidylglycerol (dioctadec-11-enoyl, n-C18:1) + Diphosphate + flux forward coupling for R_2AGPGAT181 + fwd efficiency 2AGPGAT181_enzyme | cytosol | - | aas [b2836] | -
2-acyl-glycerophospho-ethanolamine acyltransferase (n-C18:1) | 2-Acyl-sn-glycero-3-phosphoethanolamine (n-C18:1) + ATP + Octadecenoate (n-C18:1) -> AMP + Phosphatidylethanolamine (dioctadec-11-enoyl, n-C18:1) + Diphosphate + flux forward coupling for R_2AGPEAT181 + fwd efficiency 2AGPEAT181_enzyme | cytosol | - | aas [b2836] | -
Lysophospholipase L2 (2-acylglycerophosphoethanolamine, n-C14:1) | 2-Acyl-sn-glycero-3-phosphoethanolamine (n-C14:1) + H2O -> Sn-Glycero-3-phosphoethanolamine + H+ + Tetradecenoate (n-C14:1) + flux forward coupling for R_LPLIPAL2E141 + fwd efficiency LPLIPAL2E141_enzyme | cytosol | - | pldB [b3825] | -
2-acyl-glycerophospho-ethanolamine acyltransferase (n-C14:1) | 2-Acyl-sn-glycero-3-phosphoethanolamine (n-C14:1) + ATP + Tetradecenoate (n-C14:1) -> AMP + Phosphatidylethanolamine (ditetradec-7-enoyl, n-C14:1) + Diphosphate + flux forward coupling for R_2AGPEAT141 + fwd efficiency 2AGPEAT141_enzyme | cytosol | - | aas [b2836] | -
2-acyl-glycerophospho-glycerol acyltransferase (n-C14:1) | 2-Acyl-sn-glycero-3-phosphoglycerol (n-C14:1) + ATP + Tetradecenoate (n-C14:1) -> AMP + Phosphatidylglycerol (ditetradec-7-enoyl, n-C14:1) + Diphosphate + flux forward coupling for R_2AGPGAT141 + fwd efficiency 2AGPGAT141_enzyme | cytosol | - | aas [b2836] | -
Lysophospholipase L2 (2-acylglycerophosphoethanolamine, n-C16:1) | 2-Acyl-sn-glycero-3-phosphoethanolamine (n-C16:1) + H2O -> Sn-Glycero-3-phosphoethanolamine + H+ + Hexadecenoate (n-C16:1) + flux forward coupling for R_LPLIPAL2E161 + fwd efficiency LPLIPAL2E161_enzyme | cytosol | - | pldB [b3825] | -
Lysophospholipase L2 (2-acylglycerophosphoethanolamine, n-C18:1) | 2-Acyl-sn-glycero-3-phosphoethanolamine (n-C18:1) + H2O -> Sn-Glycero-3-phosphoethanolamine + H+ + Octadecenoate (n-C18:1) + flux forward coupling for R_LPLIPAL2E181 + fwd efficiency LPLIPAL2E181_enzyme | cytosol | - | pldB [b3825] | -
Lysophospholipase L2 (2-acylglycerophosphoglycerol, n-C18:0) | 2-Acyl-sn-glycero-3-phosphoglycerol (n-C18:0) + H2O -> Glycerophosphoglycerol + H+ + Octadecanoate (n-C18:0) + flux forward coupling for R_LPLIPAL2G180 + fwd efficiency LPLIPAL2G180_enzyme | cytosol | - | pldB [b3825] | -
Lysophospholipase L2 (2-acylglycerophosphoglycerol, n-C14:1) | 2-Acyl-sn-glycero-3-phosphoglycerol (n-C14:1) + H2O -> Glycerophosphoglycerol + H+ + Tetradecenoate (n-C14:1) + flux forward coupling for R_LPLIPAL2G141 + fwd efficiency LPLIPAL2G141_enzyme | cytosol | - | pldB [b3825] | -
Phospholipase A1 (phosphatidylethanolamine, n-C12:0) (periplasm) | H2O [periplasm] + Phosphatidylethanolamine (didodecanoyl, n-C12:0) [periplasm] -> 2-Acyl-sn-glycero-3-phosphoethanolamine (n-C12:0) [periplasm] + Dodecanoate (n-C12:0) [periplasm] + H+ [periplasm] + flux forward coupling for R_PLIPA1E120pp [cytosol] + fwd efficiency PLIPA1E120pp_enzyme [cytosol] | several | - | pldA [b3821] | -
Phospholipase A1 (phosphatidylethanolamine, n-C18:1) (periplasm) | H2O [periplasm] + Phosphatidylethanolamine (dioctadec-11-enoyl, n-C18:1) [periplasm] -> 2-Acyl-sn-glycero-3-phosphoethanolamine (n-C18:1) [periplasm] + H+ [periplasm] + Octadecenoate (n-C18:1) [periplasm] + flux forward coupling for R_PLIPA1E181pp [cytosol] + fwd efficiency PLIPA1E181pp_enzyme [cytosol] | several | - | pldA [b3821] | -
Phospholipase A1 (phosphatidylethanolamine, n-C18:0) (periplasm) | H2O [periplasm] + Phosphatidylethanolamine (dioctadecanoyl, n-C18:0) [periplasm] -> 2-Acyl-sn-glycero-3-phosphoethanolamine (n-C18:0) [periplasm] + H+ [periplasm] + Octadecanoate (n-C18:0) [periplasm] + flux forward coupling for R_PLIPA1E180pp [cytosol] + fwd efficiency PLIPA1E180pp_enzyme [cytosol] | several | 3.1.1.32 | pldA [b3821] | -
Lysophospholipase L2 (2-acylglycerophosphotidate, n-C14:1) | 2-tetradec-7-enoyl-sn-glycerol 3-phosphate + H2O -> Glycerol 3-phosphate + 2 H+ + Tetradecenoate (n-C14:1) + flux forward coupling for R_LPLIPAL2A141 + fwd efficiency LPLIPAL2A141_enzyme | cytosol | 3.1.1.5 | pldB [b3825] | -
Glycerophosphodiester phosphodiesterase (Glycerophosphoserine) | Glycerophosphoserine + H2O -> Glycerol 3-phosphate + H+ + L-Serine + flux forward coupling for R_GPDDA3 + fwd efficiency GPDDA3_enzyme | cytosol | 3.1.4.46 | ugpQ [b3449] | -
Aldose reductase (acetol) | Acetol cytosol + H+ + Nicotinamide adenine dinucleotide - reduced -> (R)-Propane-1,2-diol + Nicotinamide adenine dinucleotide + flux forward coupling for R_ALR4x + fwd efficiency ALR4x_enzyme | cytosol | - | gldA [b3945] | -
Phospholipase A2 (phosphatidylethanolamine, n-C14:1) (periplasm) | H2O [periplasm] + Phosphatidylethanolamine (ditetradec-7-enoyl, n-C14:1) [periplasm] -> 1-Acyl-sn-glycero-3-phosphoethanolamine (n-C14:1) [periplasm] + H+ [periplasm] + Tetradecenoate (n-C14:1) [periplasm] + flux forward coupling for R_PLIPA2E141pp [cytosol] + fwd efficiency PLIPA2E141pp_enzyme [cytosol] | several | - | pldA [b3821] | -
Lysophospholipase L1 (2-acylglycerophosphoethanolamine, n-C14:1) (periplasm) | 1-Acyl-sn-glycero-3-phosphoethanolamine (n-C14:1) [periplasm] + H2O [periplasm] -> Sn-Glycero-3-phosphoethanolamine [periplasm] + H+ [periplasm] + Tetradecenoate (n-C14:1) [periplasm] + flux forward coupling for R_LPLIPAL1E141pp [cytosol] + fwd efficiency LPLIPAL1E141pp_enzyme [cytosol] | several | - | tesA [b0494] | -
Glycerophosphodiester phosphodiesterase (Glycerophosphoethanolamine) | Sn-Glycero-3-phosphoethanolamine [periplasm] + H2O [periplasm] -> Ethanolamine [periplasm] + Glycerol 3-phosphate [periplasm] + H+ [periplasm] + flux forward coupling for R_GPDDA2pp [cytosol] + fwd efficiency GPDDA2pp_enzyme [cytosol] | several | 3.1.4.2, 3.1.4.46 | glpQ [b2239] | -
Phospholipase A2 (phosphatidylethanolamine, n-C18:1) (periplasm) | H2O [periplasm] + Phosphatidylethanolamine (dioctadec-11-enoyl, n-C18:1) [periplasm] -> 1-Acyl-sn-glycero-3-phosphoethanolamine (n-C18:1) [periplasm] + H+ [periplasm] + Octadecenoate (n-C18:1) [periplasm] + fwd efficiency PLIPA2E181pp_enzyme [cytosol] | several | - | pldA [b3821] | -
Lysophospholipase L1 (2-acylglycerophosphoethanolamine, n-C18:1) (periplasm) | 1-Acyl-sn-glycero-3-phosphoethanolamine (n-C18:1) [periplasm] + H2O [periplasm] -> Sn-Glycero-3-phosphoethanolamine [periplasm] + H+ [periplasm] + Octadecenoate (n-C18:1) [periplasm] + fwd efficiency LPLIPAL1E181pp_enzyme [cytosol] | several | - | tesA [b0494] | -
Phospholipase A2 (phosphatidylethanolamine, n-C14:0) (periplasm) | H2O [periplasm] + Phosphatidylethanolamine (ditetradecanoyl, n-C14:0) [periplasm] -> 1-Acyl-sn-glycero-3-phosphoethanolamine (n-C14:0) [periplasm] + H+ [periplasm] + Tetradecanoate (n-C14:0) [periplasm] + flux forward coupling for R_PLIPA2E140pp [cytosol] + fwd efficiency PLIPA2E140pp_enzyme [cytosol] | several | - | pldA [b3821] | -
Lysophospholipase L1 (2-acylglycerophosphoethanolamine, n-C14:0) (periplasm) | 1-Acyl-sn-glycero-3-phosphoethanolamine (n-C14:0) [periplasm] + H2O [periplasm] -> Sn-Glycero-3-phosphoethanolamine [periplasm] + H+ [periplasm] + Tetradecanoate (n-C14:0) [periplasm] + flux forward coupling for R_LPLIPAL1E140pp [cytosol] + fwd efficiency LPLIPAL1E140pp_enzyme [cytosol] | several | - | tesA [b0494] | -
Phospholipase A2 (phosphatidylethanolamine, n-C16:0) (periplasm) | H2O [periplasm] + Phosphatidylethanolamine (dihexadecanoyl, n-C16:0) [periplasm] -> 1-Acyl-sn-glycero-3-phosphoethanolamine (n-C16:0) [periplasm] + H+ [periplasm] + Hexadecanoate (n-C16:0) [periplasm] + flux forward coupling for R_PLIPA2E160pp [cytosol] + fwd efficiency PLIPA2E160pp_enzyme [cytosol] | several | - | pldA [b3821] | -
Lysophospholipase L1 (2-acylglycerophosphoethanolamine, n-C16:0) (periplasm) | 1-Acyl-sn-glycero-3-phosphoethanolamine (n-C16:0) [periplasm] + H2O [periplasm] -> Sn-Glycero-3-phosphoethanolamine [periplasm] + H+ [periplasm] + Hexadecanoate (n-C16:0) [periplasm] + flux forward coupling for R_LPLIPAL1E160pp [cytosol] + fwd efficiency LPLIPAL1E160pp_enzyme [cytosol] | several | - | tesA [b0494] | -
Lysophospholipase L2 (2-acylglycerophosphoethanolamine, n-C16:0) | 2-Acyl-sn-glycero-3-phosphoethanolamine (n-C16:0) + H2O -> Sn-Glycero-3-phosphoethanolamine + H+ + Hexadecanoate (n-C16:0) + flux forward coupling for R_LPLIPAL2E160 + fwd efficiency LPLIPAL2E160_enzyme | cytosol | 3.1.1.5 | pldB [b3825] | -
2-acyl-glycerophospho-ethanolamine acyltransferase (n-C16:0) | 2-Acyl-sn-glycero-3-phosphoethanolamine (n-C16:0) + ATP + Hexadecanoate (n-C16:0) -> AMP + Phosphatidylethanolamine (dihexadecanoyl, n-C16:0) + Diphosphate + flux forward coupling for R_2AGPEAT160 + fwd efficiency 2AGPEAT160_enzyme | cytosol | 2.3.1.40 | aas [b2836] | -
2-acyl-glycerophospho-glycerol acyltransferase (n-C16:0) | 2-Acyl-sn-glycero-3-phosphoglycerol (n-C16:0) + ATP + Hexadecanoate (n-C16:0) -> AMP + Phosphatidylglycerol (dihexadecanoyl, n-C16:0) + Diphosphate + flux forward coupling for R_2AGPGAT160 + fwd efficiency 2AGPGAT160_enzyme | cytosol | - | aas [b2836] | -
Lysophospholipase L2 (2-acylglycerophosphoglycerol, n-C14:0) | 2-Acyl-sn-glycero-3-phosphoglycerol (n-C14:0) + H2O -> Glycerophosphoglycerol + H+ + Tetradecanoate (n-C14:0) + flux forward coupling for R_LPLIPAL2G140 + fwd efficiency LPLIPAL2G140_enzyme | cytosol | - | pldB [b3825] | -
Lysophospholipase L2 (2-acylglycerophosphoglycerol, n-C16:0) | 2-Acyl-sn-glycero-3-phosphoglycerol (n-C16:0) + H2O -> Glycerophosphoglycerol + H+ + Hexadecanoate (n-C16:0) + flux forward coupling for R_LPLIPAL2G160 + fwd efficiency LPLIPAL2G160_enzyme | cytosol | - | pldB [b3825] | -
Lysophospholipase L2 (2-acylglycerophosphoglycerol, n-C12:0) | 2-Acyl-sn-glycero-3-phosphoglycerol (n-C12:0) + H2O -> Dodecanoate (n-C12:0) + Glycerophosphoglycerol + H+ + flux forward coupling for R_LPLIPAL2G120 + fwd efficiency LPLIPAL2G120_enzyme | cytosol | - | pldB [b3825] | -
2-acyl-glycerophospho-ethanolamine acyltransferase (n-C12:0) | 2-Acyl-sn-glycero-3-phosphoethanolamine (n-C12:0) + ATP + Dodecanoate (n-C12:0) -> AMP + Phosphatidylethanolamine (didodecanoyl, n-C12:0) + Diphosphate + flux forward coupling for R_2AGPEAT120 + fwd efficiency 2AGPEAT120_enzyme | cytosol | - | aas [b2836] | -
2-acyl-glycerophospho-glycerol acyltransferase (n-C12:0) | 2-Acyl-sn-glycero-3-phosphoglycerol (n-C12:0) + ATP + Dodecanoate (n-C12:0) -> AMP + Phosphatidylglycerol (didodecanoyl, n-C12:0) + Diphosphate + flux forward coupling for R_2AGPGAT120 + fwd efficiency 2AGPGAT120_enzyme | cytosol | - | aas [b2836] | -
Phospholipase A1 (phosphatidylethanolamine, n-C14:1) (periplasm) | H2O [periplasm] + Phosphatidylethanolamine (ditetradec-7-enoyl, n-C14:1) [periplasm] -> 2-Acyl-sn-glycero-3-phosphoethanolamine (n-C14:1) [periplasm] + H+ [periplasm] + Tetradecenoate (n-C14:1) [periplasm] + flux forward coupling for R_PLIPA1E141pp [cytosol] + fwd efficiency PLIPA1E141pp_enzyme [cytosol] | several | - | pldA [b3821] | -
Lysophospholipase L2 (2-acylglycerophosphoethanolamine, n-C12:0) | 2-Acyl-sn-glycero-3-phosphoethanolamine (n-C12:0) + H2O -> Dodecanoate (n-C12:0) + Sn-Glycero-3-phosphoethanolamine + H+ + flux forward coupling for R_LPLIPAL2E120 + fwd efficiency LPLIPAL2E120_enzyme | cytosol | - | pldB [b3825] | -
Phospholipase A2 (phosphatidylethanolamine, n-C12:0) (periplasm) | H2O [periplasm] + Phosphatidylethanolamine (didodecanoyl, n-C12:0) [periplasm] -> 1-Acyl-sn-glycero-3-phosphoethanolamine (n-C12:0) [periplasm] + Dodecanoate (n-C12:0) [periplasm] + H+ [periplasm] + flux forward coupling for R_PLIPA2E120pp [cytosol] + fwd efficiency PLIPA2E120pp_enzyme [cytosol] | several | - | pldA [b3821] | -
Lysophospholipase L1 (2-acylglycerophosphoethanolamine, n-C12:0) (periplasm) | 1-Acyl-sn-glycero-3-phosphoethanolamine (n-C12:0) [periplasm] + H2O [periplasm] -> Dodecanoate (n-C12:0) [periplasm] + Sn-Glycero-3-phosphoethanolamine [periplasm] + H+ [periplasm] + flux forward coupling for R_LPLIPAL1E120pp [cytosol] + fwd efficiency LPLIPAL1E120pp_enzyme [cytosol] | several | - | tesA [b0494] | -
Lysophospholipase L2 (2-acylglycerophosphotidate, n-C12:0) | 2-dodecanoyl-sn-glycerol 3-phosphate + H2O -> Dodecanoate (n-C12:0) + Glycerol 3-phosphate + 2 H+ + flux forward coupling for R_LPLIPAL2A120 + fwd efficiency LPLIPAL2A120_enzyme | cytosol | 3.1.1.5 | pldB [b3825] | -
Phospholipase A2 (phosphatidylethanolamine, n-C16:1) (periplasm) | H2O [periplasm] + Phosphatidylethanolamine (dihexadec-9enoyl, n-C16:1) [periplasm] -> 1-Acyl-sn-glycero-3-phosphoethanolamine (n-C16:1) [periplasm] + H+ [periplasm] + Hexadecenoate (n-C16:1) [periplasm] + flux forward coupling for R_PLIPA2E161pp [cytosol] + fwd efficiency PLIPA2E161pp_enzyme [cytosol] | several | - | pldA [b3821] | -
Lysophospholipase L1 (2-acylglycerophosphoethanolamine, n-C16:1) (periplasm) | 1-Acyl-sn-glycero-3-phosphoethanolamine (n-C16:1) [periplasm] + H2O [periplasm] -> Sn-Glycero-3-phosphoethanolamine [periplasm] + H+ [periplasm] + Hexadecenoate (n-C16:1) [periplasm] + flux forward coupling for R_LPLIPAL1E161pp [cytosol] + fwd efficiency LPLIPAL1E161pp_enzyme [cytosol] | several | - | tesA [b0494] | -
Phospholipase A2 (phosphatidylethanolamine, n-C18:0) (periplasm) | H2O [periplasm] + Phosphatidylethanolamine (dioctadecanoyl, n-C18:0) [periplasm] -> 1-Acyl-sn-glycero-3-phosphoethanolamine (n-C18:0) [periplasm] + H+ [periplasm] + Octadecanoate (n-C18:0) [periplasm] + fwd efficiency PLIPA2E180pp_enzyme [cytosol] | several | - | pldA [b3821] | -
Lysophospholipase L1 (2-acylglycerophosphoethanolamine, n-C18:0) (periplasm) | 1-Acyl-sn-glycero-3-phosphoethanolamine (n-C18:0) [periplasm] + H2O [periplasm] -> Sn-Glycero-3-phosphoethanolamine [periplasm] + H+ [periplasm] + Octadecanoate (n-C18:0) [periplasm] + fwd efficiency LPLIPAL1E180pp_enzyme [cytosol] | several | - | tesA [b0494] | -
Lysophospholipase L2 (2-acylglycerophosphotidate, n-C14:0) | 2-tetradecanoyl-sn-glycerol 3-phosphate + H2O -> Glycerol 3-phosphate + 2 H+ + Tetradecanoate (n-C14:0) + flux forward coupling for R_LPLIPAL2A140 + fwd efficiency LPLIPAL2A140_enzyme | cytosol | 3.1.1.5 | pldB [b3825] | -
Lysophospholipase L2 (2-acylglycerophosphotidate, n-C16:0) | 2-hexadecanoyl-sn-glycerol 3-phosphate + H2O -> Glycerol 3-phosphate + 2 H+ + Hexadecanoate (n-C16:0) + flux forward coupling for R_LPLIPAL2A160 + fwd efficiency LPLIPAL2A160_enzyme | cytosol | 3.1.1.5 | pldB [b3825] | -
Lysophospholipase L2 (2-acylglycerophosphotidate, n-C16:1) | 2-hexadec-9-enoyl-sn-glycerol 3-phosphate + H2O -> Glycerol 3-phosphate + 2 H+ + Hexadecenoate (n-C16:1) + flux forward coupling for R_LPLIPAL2A161 + fwd efficiency LPLIPAL2A161_enzyme | cytosol | - | pldB [b3825] | -
Lysophospholipase L2 (2-acylglycerophosphotidate, n-C18:0) | 2-octadecanoyl-sn-glycerol 3-phosphate + H2O -> Glycerol 3-phosphate + 2 H+ + Octadecanoate (n-C18:0) + flux forward coupling for R_LPLIPAL2A180 + fwd efficiency LPLIPAL2A180_enzyme | cytosol | 3.1.1.5 | pldB [b3825] | -
Lysophospholipase L2 (2-acylglycerophosphotidate, n-C18:1) | 2-octadec-11-enoyl-sn-glycerol 3-phosphate + H2O -> Glycerol 3-phosphate + 2 H+ + Octadecenoate (n-C18:1) + flux forward coupling for R_LPLIPAL2A181 + fwd efficiency LPLIPAL2A181_enzyme | cytosol | - | pldB [b3825] | -
Acyl-(acyl carrier protein):phosphate acyltransferase (C14:0) | H+ + Myristoyl-ACP (n-C14:0ACP) + Phosphate -> Acyl carrier protein + Tetradecanoyl-phosphate (n-C14:0) + fwd efficiency ACPPAT140_enzyme | cytosol | - | plsX [b1090] | -
Acylphosphatase (C14:0) | H2O + Tetradecanoyl-phosphate (n-C14:0) -> 2 H+ + Phosphate + Tetradecanoate (n-C14:0) + flux forward coupling for R_APH140 + fwd efficiency APH140_enzyme | cytosol | - | yccX [b0968] | -
Acyl-(acyl carrier protein):phosphate acyltransferase (C14:1) | H+ + Phosphate + Cis-tetradec-7-enoyl-[acyl-carrier protein] (n-C14:1) -> Acyl carrier protein + Tetradecanoyl-phosphate (n-C14:1) + fwd efficiency ACPPAT141_enzyme | cytosol | - | plsX [b1090] | -
Acylphosphatase (C14:1) | H2O + Tetradecanoyl-phosphate (n-C14:1) -> 2 H+ + Phosphate + Tetradecenoate (n-C14:1) + flux forward coupling for R_APH141 + fwd efficiency APH141_enzyme | cytosol | - | yccX [b0968] | -
Acyl-(acyl carrier protein):phosphate acyltransferase (C16:1) | H+ + Cis-hexadec-9-enoyl-[acyl-carrier protein] (n-C16:1) + Phosphate -> Acyl carrier protein + Hexadecanoyl-phosphate (n-C16:1) + fwd efficiency ACPPAT161_enzyme | cytosol | - | plsX [b1090] | -
Acylphosphatase (C16:1) | H2O + Hexadecanoyl-phosphate (n-C16:1) -> 2 H+ + Hexadecenoate (n-C16:1) + Phosphate + flux forward coupling for R_APH161 + fwd efficiency APH161_enzyme | cytosol | - | yccX [b0968] | -
Acyl-(acyl carrier protein):phosphate acyltransferase (C18:0) | H+ + Octadecanoyl-ACP (n-C18:0ACP) + Phosphate -> Acyl carrier protein + Octadecanoyl-phosphate (n-C18:0) + fwd efficiency ACPPAT180_enzyme | cytosol | - | plsX [b1090] | -
Acylphosphatase (C18:0) | H2O + Octadecanoyl-phosphate (n-C18:0) -> 2 H+ + Octadecanoate (n-C18:0) + Phosphate + flux forward coupling for R_APH180 + fwd efficiency APH180_enzyme | cytosol | - | yccX [b0968] | -
Acyl-(acyl carrier protein):phosphate acyltransferase (C12:0) | Dodecanoyl-ACP (n-C12:0ACP) + H+ + Phosphate -> Acyl carrier protein + Dodecanoly-phosphate (n-C12:0) + fwd efficiency ACPPAT120_enzyme | cytosol | - | plsX [b1090] | -
Acylphosphatase (C12:0) | Dodecanoly-phosphate (n-C12:0) + H2O -> Dodecanoate (n-C12:0) + 2 H+ + Phosphate + flux forward coupling for R_APH120 + fwd efficiency APH120_enzyme | cytosol | - | yccX [b0968] | -
Acyl-(acyl carrier protein):phosphate acyltransferase (C16:0) | H+ + Palmitoyl-ACP (n-C16:0ACP) + Phosphate -> Acyl carrier protein + Hexadecanoyl-phosphate (n-C16:0) + fwd efficiency ACPPAT160_enzyme | cytosol | - | plsX [b1090] | -
Acylphosphatase (C16:0) | H2O + Hexadecanoyl-phosphate (n-C16:0) -> 2 H+ + Hexadecanoate (n-C16:0) + Phosphate + flux forward coupling for R_APH160 + fwd efficiency APH160_enzyme | cytosol | - | yccX [b0968] | -
Acyl-(acyl carrier protein):phosphate acyltransferase (C18:1) | H+ + Cis-octadec-11-enoyl-[acyl-carrier protein] (n-C18:1) + Phosphate -> Acyl carrier protein + Octadecanoyl-phosphate (n-C18:1) + fwd efficiency ACPPAT181_enzyme | cytosol | - | plsX [b1090] | -
Acylphosphatase (C18:1) | H2O + Octadecanoyl-phosphate (n-C18:1) -> 2 H+ + Octadecenoate (n-C18:1) + Phosphate + flux forward coupling for R_APH181 + fwd efficiency APH181_enzyme | cytosol | - | yccX [b0968] | -
Phosphatidylglycerol phosphate phosphatase (periplasm, n-C14:0) (iso1) | H2O [periplasm] + Phosphatidylglycerophosphate (ditetradecanoyl, n-C14:0) [periplasm] -> Phosphatidylglycerol (ditetradecanoyl, n-C14:0) [periplasm] + Phosphate [periplasm] + flux forward coupling for R_PGPP140pp [cytosol] + fwd efficiency PGPP140pp_iso1_enzyme [cytosol] | several | - | pgpA [b0418] | -
Phospholipase A1 (phosphatidylglycerol, n-C14:0) (periplasm) | H2O [periplasm] + Phosphatidylglycerol (ditetradecanoyl, n-C14:0) [periplasm] -> 2-Acyl-sn-glycero-3-phosphoglycerol (n-C14:0) [periplasm] + H+ [periplasm] + Tetradecanoate (n-C14:0) [periplasm] + flux forward coupling for R_PLIPA1G140pp [cytosol] + fwd efficiency PLIPA1G140pp_enzyme [cytosol] | several | - | pldA [b3821] | -
Phospholipase A2 (phosphatidylglycerol, n-C14:0) (periplasm) | H2O [periplasm] + Phosphatidylglycerol (ditetradecanoyl, n-C14:0) [periplasm] -> 1-Acyl-sn-glycero-3-phosphoglycerol (n-C14:0) [periplasm] + H+ [periplasm] + Tetradecanoate (n-C14:0) [periplasm] + flux forward coupling for R_PLIPA2G140pp [cytosol] + fwd efficiency PLIPA2G140pp_enzyme [cytosol] | several | - | pldA [b3821] | -
Lysophospholipase L1 (2-acylglycerophosphoglycerol, n-C14:0) (periplasm) | 1-Acyl-sn-glycero-3-phosphoglycerol (n-C14:0) [periplasm] + H2O [periplasm] -> Glycerophosphoglycerol [periplasm] + H+ [periplasm] + Tetradecanoate (n-C14:0) [periplasm] + flux forward coupling for R_LPLIPAL1G140pp [cytosol] + fwd efficiency LPLIPAL1G140pp_enzyme [cytosol] | several | - | tesA [b0494] | -
Glycerophosphodiester phosphodiesterase (Glycerophosphoglycerol) | Glycerophosphoglycerol [periplasm] + H2O [periplasm] -> Glycerol 3-phosphate [periplasm] + Glycerol [periplasm] + H+ [periplasm] + flux forward coupling for R_GPDDA4pp [cytosol] + fwd efficiency GPDDA4pp_enzyme [cytosol] | several | 3.1.4.46 | glpQ [b2239] | -
Cardiolipin synthase (periplasmic, n-C18:0) (rev) (iso1) | Cardiolipin (tetraoctadecanoyl, n-C18:0) [periplasm] + Glycerol [periplasm] -> 2 Phosphatidylglycerol (dioctadecanoyl, n-C18:0) [periplasm] + flux reverse coupling for R_CLPNS180pp [cytosol] + rev efficiency CLPNS180pp_iso1_enzyme [cytosol] | several | - | clsB [b0789] | -
Phospholipase A1 (phosphatidylglycerol, n-C18:0) (periplasm) | H2O [periplasm] + Phosphatidylglycerol (dioctadecanoyl, n-C18:0) [periplasm] -> 2-Acyl-sn-glycero-3-phosphoglycerol (n-C18:0) [periplasm] + H+ [periplasm] + Octadecanoate (n-C18:0) [periplasm] + flux forward coupling for R_PLIPA1G180pp [cytosol] + fwd efficiency PLIPA1G180pp_enzyme [cytosol] | several | - | pldA [b3821] | -
Phospholipase A2 (phosphatidylglycerol, n-C18:0) (periplasm) | H2O [periplasm] + Phosphatidylglycerol (dioctadecanoyl, n-C18:0) [periplasm] -> 1-Acyl-sn-glycero-3-phosphoglycerol (n-C18:0) [periplasm] + H+ [periplasm] + Octadecanoate (n-C18:0) [periplasm] + flux forward coupling for R_PLIPA2G180pp [cytosol] + fwd efficiency PLIPA2G180pp_enzyme [cytosol] | several | - | pldA [b3821] | -
Lysophospholipase L1 (2-acylglycerophosphoglycerol, n-C18:0) (periplasm) | 1-Acyl-sn-glycero-3-phosphoglycerol (n-C18:0) [periplasm] + H2O [periplasm] -> Glycerophosphoglycerol [periplasm] + H+ [periplasm] + Octadecanoate (n-C18:0) [periplasm] + flux forward coupling for R_LPLIPAL1G180pp [cytosol] + fwd efficiency LPLIPAL1G180pp_enzyme [cytosol] | several | - | tesA [b0494] | -
Cardiolipin synthase (periplasmic, n-C18:0) (iso1) | 2 Phosphatidylglycerol (dioctadecanoyl, n-C18:0) [periplasm] -> Cardiolipin (tetraoctadecanoyl, n-C18:0) [periplasm] + Glycerol [periplasm] + flux forward coupling for R_CLPNS180pp [cytosol] + fwd efficiency CLPNS180pp_iso1_enzyme [cytosol] | several | - | clsB [b0789] | -
Cardiolipin hydrolase (periplasm, n-C18:0) | Cardiolipin (tetraoctadecanoyl, n-C18:0) [periplasm] + H2O [periplasm] -> H+ [periplasm] + 1,2-dioctadecanoyl-sn-glycerol 3-phosphate [periplasm] + Phosphatidylglycerol (dioctadecanoyl, n-C18:0) [periplasm] + flux forward coupling for R_CLPNH180pp [cytosol] | several | - | - | -
Phosphatidate phosphatase (periplasmic, n-C18:0) | H2O [periplasm] + 1,2-dioctadecanoyl-sn-glycerol 3-phosphate [periplasm] -> 1,2-Diacyl-sn-glycerol (dioctadecanoyl, n-C18:0) [periplasm] + Phosphate [periplasm] + flux forward coupling for R_PAPA180pp [cytosol] + fwd efficiency PAPA180pp_enzyme [cytosol] | several | - | pgpB [b1278] | -
Phospholipase A2 (phosphatidate, n-C18:0) (periplasm) | H2O [periplasm] + 1,2-dioctadecanoyl-sn-glycerol 3-phosphate [periplasm] -> 1-octadecanoyl-sn-glycerol 3-phosphate [periplasm] + H+ [periplasm] + Octadecanoate (n-C18:0) [periplasm] + flux forward coupling for R_PLIPA2A180pp [cytosol] + fwd efficiency PLIPA2A180pp_enzyme [cytosol] | several | 3.1.1.4 | pldA [b3821] | -
Lysophospholipase L1 (2-acylglycerophosphotidate, n-C18:0) (periplasm) | 1-octadecanoyl-sn-glycerol 3-phosphate [periplasm] + H2O [periplasm] -> Glycerol 3-phosphate [periplasm] + H+ [periplasm] + Octadecanoate (n-C18:0) [periplasm] + flux forward coupling for R_LPLIPAL1A180pp [cytosol] + fwd efficiency LPLIPAL1A180pp_enzyme [cytosol] | several | 3.1.1.5 | tesA [b0494] | -
Phospholipase A1 (phosphatidate, n-C18:0) (periplasm) | H2O [periplasm] + 1,2-dioctadecanoyl-sn-glycerol 3-phosphate [periplasm] -> 2-octadecanoyl-sn-glycerol 3-phosphate [periplasm] + Octadecanoate (n-C18:0) [periplasm] + flux forward coupling for R_PLIPA1A180pp [cytosol] + fwd efficiency PLIPA1A180pp_enzyme [cytosol] | several | 3.1.1.32 | pldA [b3821] | -
Cardiolipin synthase (periplasmic, n-C18:0) (iso2) | 2 Phosphatidylglycerol (dioctadecanoyl, n-C18:0) [periplasm] -> Cardiolipin (tetraoctadecanoyl, n-C18:0) [periplasm] + Glycerol [periplasm] + flux forward coupling for R_CLPNS180pp [cytosol] + fwd efficiency CLPNS180pp_iso2_enzyme [cytosol] | several | - | clsA [b1249] | -
Cardiolipin synthase (periplasmic, n-C18:0) (rev) (iso2) | Cardiolipin (tetraoctadecanoyl, n-C18:0) [periplasm] + Glycerol [periplasm] -> 2 Phosphatidylglycerol (dioctadecanoyl, n-C18:0) [periplasm] + flux reverse coupling for R_CLPNS180pp [cytosol] + rev efficiency CLPNS180pp_iso2_enzyme [cytosol] | several | - | clsA [b1249] | -

Subsystem: Glycerophospholipid Metabolism